SR_RA (itsamit/BovineGut): Propanoate metabolism
Organism: an organism or community that the file does not name
14 reactions and 14 genes.
The model file names no subsystems; reactions are grouped by the subsystem or pathway that their identifiers have in BiGG, VMH, KEGG or MetaCyc, so a group may be only a fragment of its pathway.

1. (S)-2-Methyl-3-oxopropanoyl-CoA:pyruvate carboxyltransferase, EC 2.1.3.1
   D-methylmalonyl-CoA + Pyruvate <=> Propionyl-CoA + Oxaloacetate  (c0sr)
   Genes: fig|6666666.1104745.peg.2840

2. Malonyl CoA pyruvate carboxytransferase, EC 2.1.3.1
   Pyruvate + Malonyl-CoA <=> Acetyl-CoA + Oxaloacetate  (c0sr)
   Genes: fig|6666666.1104745.peg.2840

3. propanoyl CoA formate C propanoyltransferase, EC 2.3.1.-, 2.3.1.54
   CoA + 2-Oxobutyrate <=> Formate + Propionyl-CoA  (c0sr)
   Genes: fig|6666666.1104745.peg.511

4. S methylmalonyl CoA carboxy lyase propanoyl CoA forming, EC 4.1.1.41, 4.1.1.94, 7.2.4.3
   H+ + D-methylmalonyl-CoA => CO2 + Propionyl-CoA  (c0sr)
   Genes: fig|6666666.1104745.peg.563

5. 3 oxopropanoate NADP plus oxidoreductase CoA malonylating, EC 1.2.1.-, 1.2.1.18, 1.2.1.75
   3-Oxopropanoate + NADP + CoA <=> NADPH + H+ + Malonyl-CoA  (c0sr)
   Genes: fig|6666666.1104745.peg.569

6. glycerone phosphate phosphate lyase methylglyoxal forming, EC 4.2.3.3
   Glycerone-phosphate => 2-Oxopropanal + Phosphate  (c0sr)
   Genes: fig|6666666.1104745.peg.948

7. 2-Hydroxybutyrate:NAD+ oxidoreductase, EC 1.1.1.27
   2-Hydroxybutyrate + NAD <=> NADH + H+ + 2-Oxobutyrate  (c0sr)
   Genes: fig|6666666.1104745.peg.2141 or fig|6666666.1104745.peg.2504

8. (S)-2-Methyl-3-oxopropanoyl-CoA:pyruvate carboxyltransferase, EC 2.1.3.1
   D-methylmalonyl-CoA + Pyruvate <=> Propionyl-CoA + Oxaloacetate  (c0ra)
   Genes: fig|6666666.1104744.peg.2011

9. Malonyl CoA pyruvate carboxytransferase, EC 2.1.3.1
   Malonyl-CoA + Pyruvate <=> Acetyl-CoA + Oxaloacetate  (c0ra)
   Genes: fig|6666666.1104744.peg.2011

10. propanoyl CoA formate C propanoyltransferase, EC 2.3.1.-, 2.3.1.54
   CoA + 2-Oxobutyrate <=> Formate + Propionyl-CoA  (c0ra)
   Genes: fig|6666666.1104744.peg.1284 or fig|6666666.1104744.peg.1286

11. propanoyl CoA phosphate propanoyltransferase, EC 2.3.1.-, 2.3.1.222, 2.3.1.8
   Phosphate + Propionyl-CoA <=> Propionyl phosphate + CoA  (c0ra)
   Genes: fig|6666666.1104744.peg.299

12. ATP propanoate phosphotransferase, EC 2.7.2.1, 2.7.2.15
   Propionate + ATP <=> ADP + Propionyl phosphate  (c0ra)
   Genes: fig|6666666.1104744.peg.1799

13. 3 oxopropanoate NADP plus oxidoreductase CoA malonylating, EC 1.2.1.-, 1.2.1.18, 1.2.1.75
   3-Oxopropanoate + NADP + CoA <=> NADPH + H+ + Malonyl-CoA  (c0ra)
   Genes: fig|6666666.1104744.peg.2404

14. glycerone phosphate phosphate lyase methylglyoxal forming, EC 4.2.3.3
   Glycerone-phosphate => 2-Oxopropanal + Phosphate  (c0ra)
   Genes: fig|6666666.1104744.peg.499

Genes: fig|6666666.1104745.peg.2840, fig|6666666.1104745.peg.563, fig|6666666.1104745.peg.511, fig|6666666.1104745.peg.569, fig|6666666.1104745.peg.948, fig|6666666.1104745.peg.2141, fig|6666666.1104745.peg.2504, fig|6666666.1104744.peg.2011, fig|6666666.1104744.peg.1284, fig|6666666.1104744.peg.1286, fig|6666666.1104744.peg.2404, fig|6666666.1104744.peg.499, fig|6666666.1104744.peg.299, fig|6666666.1104744.peg.1799